Pathway: Inositol phosphate metabolism - Methanobrevibacter sp. TLL-48-HuF1
KEGG pathway metv00562
Organism: Methanobrevibacter sp. TLL-48-HuF1 (Prokaryotes > Archaea > Methanobacteriota > Methanobrevibacter)
The steps and any description are KEGG's general ones. This genome's genes are matched to them by orthology.
Class: Metabolism > Carbohydrate metabolism

Reactions:
- Glycerone phosphate => D-Glyceraldehyde 3-phosphate. D-Glyceraldehyde 3-phosphate <=> Glycerone phosphate (R01015, EC 5.3.1.1). Catalysed by triosephosphate isomerase (TIM): tpiA (K4897_06880).
- D-Glucose 6-phosphate <=> 1D-myo-Inositol 3-phosphate (R07324, EC 5.5.1.4). Catalysed by myo-inositol-1-phosphate synthase: K4897_06775.
